One subsystem of P_copri_DSM18205 (cumbof/muODE), a genome-scale metabolic model of an organism or community that the file does not name: 3 reactions and 3 genes.

- H+ + Malonyl-CoA => CO2 + Acetyl-CoA in the cytosol. malonyl-CoA carboxy-lyase (acetyl-CoA-forming) (EC 4.1.1.9), encoded by NZ_GG662012_1_179.
- Methylmalonyl-CoA => CO2 + Propionyl-CoA in the cytosol. Methylmalonyl-CoA carboxy-lyase (EC 4.1.1.9), encoded by (NZ_GG662007_1_82 and NZ_GG662007_1_85) or NZ_GG662012_1_179.
- H+ + L-methylmalonyl-CoA => CO2 + Propionyl-CoA in the cytosol. methylmalonyl-CoA carboxy-lyase (EC 4.1.1.9), encoded by (NZ_GG662007_1_82 and NZ_GG662007_1_85) or NZ_GG662012_1_179.

Genes: NZ_GG662012_1_179, NZ_GG662007_1_82, NZ_GG662007_1_85

Subsystem: curacin A biosynthesis